A KEGG organism pathway
Organism: Sclerotinia sclerotiorum (Eukaryotes > Fungi > Ascomycetes > Leotiomycetes) (part 5 of 10)
Projected from a reference pathway through KEGG orthologs, so not all of it need apply to this organism.

## Reaction sequence 69
Step 5: From the product of step 3: Glyoxylate + L-Glutamate <=> 2-Oxoglutarate + Glycine. Glycine + 2-Oxoglutarate <=> Glyoxylate + L-Glutamate (R00372, EC 2.6.1.44). Catalysed by alanine-glyoxylate transaminase / serine-glyoxylate transaminase / serine-pyruvate transaminase: SS1G_10169.
  Alternative to step 5: Glyoxylate <=> Glycine. L-Alanine + Glyoxylate <=> Pyruvate + Glycine (R00369, EC 2.6.1.44). Catalysed by alanine-glyoxylate transaminase / serine-glyoxylate transaminase / serine-pyruvate transaminase: SS1G_10169.
Step 6: Glycine <=> L-Serine. Reaction R00945 (SS1G_03729, SS1G_11816), as in step 1 of reaction sequence 27.
Step 7: L-Serine + Glyoxylate <=> Hydroxypyruvate + Glycine (R00588, EC 2.6.1.45). Catalysed by alanine-glyoxylate transaminase / serine-glyoxylate transaminase / serine-pyruvate transaminase: SS1G_10169.
Step 8: Hydroxypyruvate <=> D-Glycerate. D-Glycerate + NAD+ <=> Hydroxypyruvate + NADH + H+ (R01388, EC 1.1.1.26). Catalysed by glyoxylate reductase: SS1G_06731.
Step 9: D-Glycerate <=> 3-Phospho-D-glycerate. ATP + D-Glycerate <=> ADP + 3-Phospho-D-glycerate (R01514, EC 2.7.1.31). Catalysed by D-glycerate 3-kinase: SS1G_09946.
Step 10: From the product of step 7: Glycine <=> Ammonia. Reaction R01221 (SS1G_03477, SS1G_11008, SS1G_06759, SS1G_00048), as in step 4 of reaction sequence 36.

## Reaction sequence 70 (genes listed for only part of it)
Step 1: GTP <=> 2,5-Diamino-6-(5-phospho-D-ribosylamino)pyrimidin-4(3H)-one. GTP + 4 H2O <=> Formate + 2,5-Diamino-6-(5-phospho-D-ribosylamino)pyrimidin-4(3H)-one + 2 Orthophosphate (R00425, EC 3.5.4.25). Catalysed by GTP cyclohydrolase II: SS1G_01061.
Step 2: 2,5-Diamino-6-(5-phospho-D-ribosylamino)pyrimidin-4(3H)-one => 2,5-Diamino-6-(5-phospho-D-ribitylamino)pyrimidin-4(3H)-one. 2,5-Diamino-6-(5-phospho-D-ribosylamino)pyrimidin-4(3H)-one + NADH + H+ <=> 2,5-Diamino-6-(5-phospho-D-ribitylamino)pyrimidin-4(3H)-one + NAD+ (R09375, EC 1.1.1.302). Catalysed by 2,5-diamino-6-(ribosylamino)-4(3H)-pyrimidinone 5'-phosphate reductase: SS1G_14134. Alternatively: 2,5-Diamino-6-(5-phospho-D-ribosylamino)pyrimidin-4(3H)-one + NADPH + H+ <=> 2,5-Diamino-6-(5-phospho-D-ribitylamino)pyrimidin-4(3H)-one + NADP+ (R09376, EC 1.1.1.302). Catalysed by 2,5-diamino-6-(ribosylamino)-4(3H)-pyrimidinone 5'-phosphate reductase: SS1G_14134.
Step 3: 2,5-Diamino-6-(5-phospho-D-ribitylamino)pyrimidin-4(3H)-one <=> 5-Amino-6-(5'-phospho-D-ribitylamino)uracil. Reaction R09377. No gene is listed for this step.
Step 4: 5-Amino-6-(5'-phospho-D-ribitylamino)uracil <=> 5-Amino-6-(1-D-ribitylamino)uracil. Reaction R07280. No gene is listed for this step.
Step 5: New starting compound: D-Ribulose 5-phosphate <=> L-3,4-Dihydroxybutan-2-one 4-phosphate. D-Ribulose 5-phosphate <=> L-3,4-Dihydroxybutan-2-one 4-phosphate + Formate (R07281, EC 4.1.99.12). Catalysed by 3,4-dihydroxy 2-butanone 4-phosphate synthase: SS1G_11372.
Step 6: 5-Amino-6-(1-D-ribitylamino)uracil + L-3,4-Dihydroxybutan-2-one 4-phosphate <=> 6,7-Dimethyl-8-(D-ribityl)lumazine. 5-Amino-6-(1-D-ribitylamino)uracil + L-3,4-Dihydroxybutan-2-one 4-phosphate <=> 6,7-Dimethyl-8-(D-ribityl)lumazine + 2 H2O + Orthophosphate (R04457, EC 2.5.1.78). Catalysed by 6,7-dimethyl-8-ribityllumazine synthase: SS1G_04679.
Step 7: 6,7-Dimethyl-8-(D-ribityl)lumazine <=> Riboflavin. 2 6,7-Dimethyl-8-(D-ribityl)lumazine <=> Riboflavin + 5-Amino-6-(1-D-ribitylamino)uracil (R00066, EC 2.5.1.9). Catalysed by riboflavin synthase: SS1G_01234.
Step 8: Riboflavin <=> FMN. ATP + Riboflavin <=> ADP + FMN (R00549, EC 2.7.1.26). Catalysed by riboflavin kinase: SS1G_02295.
Step 9: FMN <=> FAD. ATP + FMN <=> Diphosphate + FAD (R00161, EC 2.7.7.2). Catalysed by FAD synthetase: SS1G_08324.

## Reaction sequence 71 (genes listed for only part of it)
Step 1: AMP <=> IMP. AMP + H2O <=> IMP + Ammonia (R00181, EC 3.5.4.6). Catalysed by AMP deaminase: SS1G_07853.
Step 2: IMP <=> Inosine. IMP + H2O <=> Inosine + Orthophosphate (R01126, EC 3.1.3.99, 3.1.3.-). Catalysed by IMP and pyridine-specific 5'-nucleotidase: SS1G_11331.
Step 3: From the substrate of step 1: AMP <=> Adenosine. Reaction R00183. No gene is listed for this step.
Step 4: Adenosine <=> Inosine. Adenosine + H2O <=> Inosine + Ammonia (R01560, EC 3.5.4.4). Catalysed by adenosine deaminase CECR1: SS1G_00352, SS1G_00879.
Step 5: Inosine <=> Hypoxanthine. Reaction R01863. No gene is listed for this step.
Step 6: Hypoxanthine <=> Xanthine. Hypoxanthine + NAD+ + H2O <=> Xanthine + NADH + H+ (R01768, EC 1.17.1.4). Catalysed by xanthine dehydrogenase/oxidase: SS1G_08428, SS1G_14350. Alternatively: Hypoxanthine + Oxygen + H2O <=> Xanthine + Hydrogen peroxide (R01769, EC 1.17.3.2). Catalysed by xanthine dehydrogenase/oxidase: SS1G_08428, SS1G_14350.
Step 7: Xanthine <=> Urate. Xanthine + NAD+ + H2O <=> Urate + NADH + H+ (R02103, EC 1.17.1.4). Catalysed by xanthine dehydrogenase/oxidase: SS1G_08428, SS1G_14350. Alternatively: Xanthine + H2O + Oxygen <=> Urate + Hydrogen peroxide (R02107, EC 1.17.3.2). Catalysed by xanthine dehydrogenase/oxidase: SS1G_08428, SS1G_14350.

## Reaction sequence 72 (genes listed for only part of it)
Step 1: Acetyl-CoA <=> Acetoacetyl-CoA. Reaction R00238 (SS1G_02923, SS1G_12152, SS1G_00464, SS1G_04381, SS1G_08207), as in step 28 of reaction sequence 62.
Step 2: Acetoacetyl-CoA + Acetyl-CoA <=> (S)-3-Hydroxy-3-methylglutaryl-CoA. (S)-3-Hydroxy-3-methylglutaryl-CoA + CoA <=> Acetyl-CoA + H2O + Acetoacetyl-CoA (R01978, EC 2.3.3.10). Catalysed by hydroxymethylglutaryl-CoA synthase: SS1G_10644, SS1G_14433.
Step 3: (S)-3-Hydroxy-3-methylglutaryl-CoA <=> (R)-Mevalonate. (R)-Mevalonate + CoA + 2 NADP+ <=> (S)-3-Hydroxy-3-methylglutaryl-CoA + 2 NADPH + 2 H+ (R02082, EC 1.1.1.34). Catalysed by hydroxymethylglutaryl-CoA reductase (NADPH): SS1G_06018.
Step 4: (R)-Mevalonate <=> (R)-5-Phosphomevalonate. ATP + (R)-Mevalonate <=> ADP + (R)-5-Phosphomevalonate (R02245, EC 2.7.1.36). Catalysed by mevalonate kinase: SS1G_06081.
Step 5: (R)-5-Phosphomevalonate <=> (R)-5-Diphosphomevalonate. ATP + (R)-5-Phosphomevalonate <=> ADP + (R)-5-Diphosphomevalonate (R03245, EC 2.7.4.2). Catalysed by phosphomevalonate kinase: SS1G_08637.
Step 6: (R)-5-Diphosphomevalonate <=> Isopentenyl diphosphate. ATP + (R)-5-Diphosphomevalonate <=> ADP + Orthophosphate + Isopentenyl diphosphate + CO2 (R01121, EC 4.1.1.33). Catalysed by diphosphomevalonate decarboxylase: SS1G_03958.
Step 7: Isopentenyl diphosphate <=> Dimethylallyl diphosphate. Reaction R01123. No gene is listed for this step.

## Reaction sequence 73 (genes listed for only part of it)
Step 1: Xanthine <=> Urate. Reaction R02103 (SS1G_08428, SS1G_14350), as in step 7 of reaction sequence 71. Alternatively: Reaction R02107 (SS1G_08428, SS1G_14350), as in step 7 of reaction sequence 71.
Step 2: Urate <=> 5-Hydroxyisourate. Urate + Oxygen + H2O <=> 5-Hydroxyisourate + Hydrogen peroxide (R02106, EC 1.7.3.3). Catalysed by urate oxidase: SS1G_00106.
Step 3: 5-Hydroxyisourate <=> 5-Hydroxy-2-oxo-4-ureido-2,5-dihydro-1H-imidazole-5-carboxylate. 5-Hydroxyisourate + H2O <=> 5-Hydroxy-2-oxo-4-ureido-2,5-dihydro-1H-imidazole-5-carboxylate (R06601, EC 3.5.2.17). Catalysed by 5-hydroxyisourate hydrolase: SS1G_04839.
Step 4: 5-Hydroxy-2-oxo-4-ureido-2,5-dihydro-1H-imidazole-5-carboxylate <=> (S)-Allantoin. Reaction R06604. No gene is listed for this step.
Step 5: (S)-Allantoin <=> Allantoate. (S)-Allantoin + H2O <=> Allantoate (R02425, EC 3.5.2.5). Catalysed by allantoinase: SS1G_11067.
Step 6: Allantoate <=> Urea. Allantoate + H2O <=> (S)-Ureidoglycolate + Urea (R02422, EC 3.5.3.4). Catalysed by allantoicase: SS1G_05699.

## Reaction sequence 74 (genes listed for only part of it)
Step 1: L-Glutamyl-tRNA(Glu) <=> (S)-4-Amino-5-oxopentanoate. Reaction R04109. No gene is listed for this step.
Step 2: (S)-4-Amino-5-oxopentanoate <=> 5-Aminolevulinate. Reaction R02272. No gene is listed for this step.
Step 3: 5-Aminolevulinate <=> Porphobilinogen. Reaction R00036 (SS1G_08177), as in step 2 of reaction sequence 14.
Step 4: Porphobilinogen <=> Hydroxymethylbilane. Reaction R00084 (SS1G_00047), as in step 3 of reaction sequence 14.
Step 5: Hydroxymethylbilane <=> Uroporphyrinogen III. Reaction R03165 (SS1G_11134), as in step 4 of reaction sequence 14.
Step 6: Uroporphyrinogen III <=> Precorrin 2. 2 S-Adenosyl-L-methionine + Uroporphyrinogen III <=> 2 S-Adenosyl-L-homocysteine + Precorrin 2 (R03194, EC 2.1.1.107). Catalysed by uroporphyrin-III C-methyltransferase: SS1G_09177.
Step 7: Precorrin 2 <=> Sirohydrochlorin. Precorrin 2 + NAD+ <=> Sirohydrochlorin + NADH + H+ (R03947, EC 1.3.1.76). Catalysed by precorrin-2 dehydrogenase / sirohydrochlorin ferrochelatase: SS1G_14076.
Step 8: Sirohydrochlorin <=> Siroheme. Siroheme + 2 H+ <=> Fe2+ + Sirohydrochlorin (R02864, EC 4.99.1.4). Catalysed by precorrin-2 dehydrogenase / sirohydrochlorin ferrochelatase: SS1G_14076.

## Reaction sequence 75 (genes listed for only part of it)
Step 1: L-Glutamyl-tRNA(Glu) <=> (S)-4-Amino-5-oxopentanoate. Reaction R04109. No gene is listed for this step.
Step 2: (S)-4-Amino-5-oxopentanoate <=> 5-Aminolevulinate. Reaction R02272. No gene is listed for this step.
Step 3: 5-Aminolevulinate <=> Porphobilinogen. Reaction R00036 (SS1G_08177), as in step 2 of reaction sequence 14.
Step 4: Porphobilinogen <=> Hydroxymethylbilane. Reaction R00084 (SS1G_00047), as in step 3 of reaction sequence 14.
Step 5: Hydroxymethylbilane <=> Uroporphyrinogen III. Reaction R03165 (SS1G_11134), as in step 4 of reaction sequence 14.
Step 6: Uroporphyrinogen III <=> Coproporphyrinogen III. Reaction R03197 (SS1G_14280), as in step 5 of reaction sequence 14.
Step 7: Coproporphyrinogen III <=> Coproporphyrin III. Coproporphyrinogen III + 3 Oxygen <=> Coproporphyrin III + 3 Hydrogen peroxide (R04178, EC 1.3.3.15). Catalysed by protoporphyrinogen/coproporphyrinogen III oxidase: SS1G_10041.
Step 8: Coproporphyrin III <=> Fe-coproporphyrin III. Fe-coproporphyrin III + 2 H+ <=> Coproporphyrin III + Fe2+ (R11329, EC 4.99.1.9). Catalysed by protoporphyrin/coproporphyrin ferrochelatase: SS1G_02716.
Step 9: Fe-coproporphyrin III <=> Heme. Reaction R11522. No gene is listed for this step.

## Reaction sequence 76 (genes listed for only part of it)
Step 1: L-Tyrosine <=> 3-(4-Hydroxyphenyl)pyruvate. Reaction R00734 (SS1G_01973, SS1G_10035, SS1G_14097, SS1G_03827), as in step 3 of reaction sequence 46.
Step 2: 3-(4-Hydroxyphenyl)pyruvate <=> Homogentisate. 3-(4-Hydroxyphenyl)pyruvate + Oxygen <=> Homogentisate + CO2 (R02521, EC 1.13.11.27). Catalysed by 4-hydroxyphenylpyruvate dioxygenase: SS1G_07630.
Step 3: Homogentisate <=> 4-Maleylacetoacetate. Homogentisate + Oxygen <=> 4-Maleylacetoacetate (R02519, EC 1.13.11.5). Catalysed by homogentisate 1,2-dioxygenase: SS1G_06873.
Step 4: 4-Maleylacetoacetate <=> 4-Fumarylacetoacetate. Reaction R03181. No gene is listed for this step.
Step 5: 4-Fumarylacetoacetate <=> Acetoacetate + Fumarate. Acetoacetate + Fumarate <=> 4-Fumarylacetoacetate + H2O (R01364, EC 3.7.1.2). Catalysed by fumarylacetoacetase: SS1G_06879.

## Reaction sequence 77 (genes listed for only part of it)
Step 1: Pantothenate <=> D-4'-Phosphopantothenate. ATP + Pantothenate <=> ADP + D-4'-Phosphopantothenate (R03018, EC 2.7.1.33). Catalysed by type II pantothenate kinase: SS1G_02578.
Step 2: D-4'-Phosphopantothenate <=> (R)-4'-Phosphopantothenoyl-L-cysteine. ATP + D-4'-Phosphopantothenate + L-Cysteine <=> AMP + Diphosphate + (R)-4'-Phosphopantothenoyl-L-cysteine (R04230, EC 6.3.2.51). Catalysed by phosphopantothenate---cysteine ligase (ATP): SS1G_09394.
Step 3: (R)-4'-Phosphopantothenoyl-L-cysteine <=> Pantetheine 4'-phosphate. (R)-4'-Phosphopantothenoyl-L-cysteine <=> Pantetheine 4'-phosphate + CO2 (R03269, EC 4.1.1.36). Catalysed by phosphopantothenoylcysteine decarboxylase: SS1G_10546.
Step 4: Pantetheine 4'-phosphate <=> Dephospho-CoA. Reaction R03035. No gene is listed for this step.
Step 5: Dephospho-CoA <=> CoA. ATP + Dephospho-CoA <=> ADP + CoA (R00130, EC 2.7.1.24). Catalysed by dephospho-CoA kinase: SS1G_08848.

## Reaction sequence 78 (genes listed for only part of it)
Step 1: D-Galacturonate <=> L-Galactonate. L-Galactonate + NADP+ <=> D-Galacturonate + NADPH + H+ (R07676, EC 1.1.1.-). Catalysed by D-galacturonate reductase: SS1G_00736. Alternatively: L-Galactonate + NAD+ <=> D-Galacturonate + NADH + H+ (R10565, EC 1.1.1.-). Catalysed by D-galacturonate reductase: SS1G_00736.
Step 2: L-Galactonate <=> 2-Dehydro-3-deoxy-L-galactonate. L-Galactonate <=> 2-Dehydro-3-deoxy-L-galactonate + H2O (R10532, EC 4.2.1.146). Catalysed by L-galactonate dehydratase: SS1G_12905.
Step 3: 2-Dehydro-3-deoxy-L-galactonate <=> L-Glyceraldehyde. 2-Dehydro-3-deoxy-L-galactonate <=> Pyruvate + L-Glyceraldehyde (R10550, EC 4.1.2.54). Catalysed by L-threo-3-deoxy-hexylosonate aldolase: SS1G_00738.
Step 4: L-Glyceraldehyde <=> Glycerol. Reaction R10563. No gene is listed for this step.

## Reaction sequence 79 (genes listed for only part of it)
Step 1: (6Z,9Z,12Z,15Z,18Z,21Z)-Tetracosahexaenoyl-CoA => (2E,6Z,9Z,12Z,15Z,18Z,21Z)-Tetracosaheptaenoyl-CoA. (6Z,9Z,12Z,15Z,18Z,21Z)-Tetracosahexaenoyl-CoA + Oxygen <=> (2E,6Z,9Z,12Z,15Z,18Z,21Z)-Tetracosaheptaenoyl-CoA + Hydrogen peroxide (R07934, EC 1.3.3.6). Catalysed by acyl-CoA oxidase: SS1G_10238.
Step 2: (2E,6Z,9Z,12Z,15Z,18Z,21Z)-Tetracosaheptaenoyl-CoA => (3R,6Z,9Z,12Z,15Z,18Z,21Z)-3-Hydroxytetracosahexaenoyl-CoA. Reaction R07935. No gene is listed for this step.
Step 3: (3R,6Z,9Z,12Z,15Z,18Z,21Z)-3-Hydroxytetracosahexaenoyl-CoA => (6Z,9Z,12Z,15Z,18Z,21Z)-3-Oxotetracosahexaenoyl-CoA. Reaction R07936. No gene is listed for this step.
Step 4: (6Z,9Z,12Z,15Z,18Z,21Z)-3-Oxotetracosahexaenoyl-CoA => (4Z,7Z,10Z,13Z,16Z,19Z)-Docosahexaenoyl-CoA. (4Z,7Z,10Z,13Z,16Z,19Z)-Docosahexaenoyl-CoA + Acetyl-CoA <=> CoA + (6Z,9Z,12Z,15Z,18Z,21Z)-3-Oxotetracosahexaenoyl-CoA (R07937, EC 2.3.1.16, 2.3.1.176). Catalysed by acetyl-CoA acyltransferase 1: SS1G_00464, SS1G_04381, SS1G_08207; sterol carrier protein 2: SS1G_10890.
Step 5: New starting compound: (6Z,9Z,12Z,15Z,18Z)-Tetracosapentaenoyl-CoA => (2E,6Z,9Z,12Z,15Z,18Z)-Tetracosahexaenoyl-CoA. (6Z,9Z,12Z,15Z,18Z)-Tetracosapentaenoyl-CoA + Oxygen <=> (2E,6Z,9Z,12Z,15Z,18Z)-Tetracosahexaenoyl-CoA + Hydrogen peroxide (R07950, EC 1.3.3.6). Catalysed by acyl-CoA oxidase: SS1G_10238.
Step 6: (2E,6Z,9Z,12Z,15Z,18Z)-Tetracosahexaenoyl-CoA => (3R,6Z,9Z,12Z,15Z,18Z)-3-Hydroxytetracosapentaenoyl-CoA. Reaction R07951. No gene is listed for this step.
Step 7: (3R,6Z,9Z,12Z,15Z,18Z)-3-Hydroxytetracosapentaenoyl-CoA => (6Z,9Z,12Z,15Z,18Z)-3-Oxotetracosapentaenoyl-CoA. Reaction R07952. No gene is listed for this step.
Step 8: (6Z,9Z,12Z,15Z,18Z)-3-Oxotetracosapentaenoyl-CoA => (4Z,7Z,10Z,13Z,16Z)-Docosapentaenoyl-CoA. (4Z,7Z,10Z,13Z,16Z)-Docosapentaenoyl-CoA + Acetyl-CoA <=> CoA + (6Z,9Z,12Z,15Z,18Z)-3-Oxotetracosapentaenoyl-CoA (R07953, EC 2.3.1.16, 2.3.1.176). Catalysed by acetyl-CoA acyltransferase 1: SS1G_00464, SS1G_04381, SS1G_08207; sterol carrier protein 2: SS1G_10890.

## Reaction sequence 80 (genes listed for only part of it)
Step 1: GTP <=> (8S)-3',8-Cyclo-7,8-dihydroguanosine 5'-triphosphate. GTP + S-Adenosyl-L-methionine + Reduced acceptor <=> (8S)-3',8-Cyclo-7,8-dihydroguanosine 5'-triphosphate + 5'-Deoxyadenosine + L-Methionine + Acceptor (R09394, EC 4.1.99.22). Catalysed by GTP 3',8-cyclase: SS1G_06943.
Step 2: (8S)-3',8-Cyclo-7,8-dihydroguanosine 5'-triphosphate <=> Precursor Z. Reaction R11372. No gene is listed for this step.
Step 3: Precursor Z <=> Molybdopterin. Precursor Z + 2 Thiocarboxy-[sulfur-carrier protein] <=> Molybdopterin + 2 Sulfur-carrier protein (R09395, EC 2.8.1.12). Catalysed by molybdopterin synthase catalytic subunit: SS1G_09312.
Step 4: Molybdopterin <=> Adenylated molybdopterin. ATP + Molybdopterin <=> Diphosphate + Adenylated molybdopterin (R09726, EC 2.7.7.75). Catalysed by gephyrin: SS1G_08507.
Step 5: Adenylated molybdopterin <=> Molybdoenzyme molybdenum cofactor. Adenylated molybdopterin + Molybdate <=> Molybdoenzyme molybdenum cofactor + AMP + H2O (R09735, EC 2.10.1.1). Catalysed by gephyrin: SS1G_08507.

## Reaction sequence 81
Step 1: Dimethylallyl diphosphate + Isopentenyl diphosphate <=> Geranyl diphosphate. Dimethylallyl diphosphate + Isopentenyl diphosphate <=> Diphosphate + Geranyl diphosphate (R01658, EC 2.5.1.1). Catalysed by farnesyl diphosphate synthase: SS1G_07659; geranylgeranyl diphosphate synthase, type III: SS1G_10113.
Step 2: Geranyl diphosphate + Isopentenyl diphosphate <=> trans,trans-Farnesyl diphosphate. Geranyl diphosphate + Isopentenyl diphosphate <=> Diphosphate + trans,trans-Farnesyl diphosphate (R02003, EC 2.5.1.10). Catalysed by farnesyl diphosphate synthase: SS1G_07659; geranylgeranyl diphosphate synthase, type III: SS1G_10113.
Step 3: trans,trans-Farnesyl diphosphate + Isopentenyl diphosphate <=> Geranylgeranyl diphosphate. trans,trans-Farnesyl diphosphate + Isopentenyl diphosphate <=> Diphosphate + Geranylgeranyl diphosphate (R02061, EC 2.5.1.29). Catalysed by geranylgeranyl diphosphate synthase, type III: SS1G_10113.

## Reaction sequence 82 (genes listed for only part of it)
Step 1: Keratan sulfate <=> (Gal)2 (GlcNAc)2 (S)3. Reaction R07805. No gene is listed for this step.
Step 2: (Gal)2 (GlcNAc)2 (S)3 <=> (Gal)2 (GlcNAc)2 (S)2. Reaction R07806. No gene is listed for this step.
Step 3: (Gal)2 (GlcNAc)2 (S)2 <=> (Gal)1 (GlcNAc)2 (S)2. Reaction R07807. No gene is listed for this step.
Step 4: (Gal)1 (GlcNAc)2 (S)2 <=> (Gal)1 (GlcNAc)2 (S)1. G13073 + H2O <=> G13074 + Sulfate (R07808, EC 3.1.6.14). Catalysed by N-acetylglucosamine-6-sulfatase: SS1G_04337.
Step 5: (Gal)1 (GlcNAc)2 (S)1 <=> (Gal)1 (GlcNAc)1 (S)1. G13074 + H2O <=> G01391 + N-Acetyl-D-glucosamine (R07809, EC 3.2.1.52). Catalysed by hexosaminidase: SS1G_10038.
  Alternative to steps 4-5: (Gal)1 (GlcNAc)2 (S)2 <=> (Gal)1 (GlcNAc)1 (S)1. G13073 + H2O <=> G01391 + N-Acetyl-D-glucosamine 6-sulfate (R07810, EC 3.2.1.52). Catalysed by hexosaminidase: SS1G_10038.

## Reaction sequence 83 (genes listed for only part of it)
Step 1: Betaine <=> N,N-Dimethylglycine. Reaction R13016. No gene is listed for this step.
Step 2: N,N-Dimethylglycine <=> Sarcosine. Reaction R01564 or R01565 or R13028. No gene is listed for this step.
Step 3: Sarcosine <=> Glycine. Sarcosine + H2O + Oxygen <=> Glycine + Formaldehyde + Hydrogen peroxide (R00610, EC 1.5.3.1). Catalysed by sarcosine oxidase / L-pipecolate oxidase: SS1G_06695, SS1G_14288.
Step 4: Glycine <=> L-Serine. Reaction R00945 (SS1G_03729, SS1G_11816), as in step 1 of reaction sequence 27.
Step 5: L-Serine <=> Pyruvate. L-Serine <=> Pyruvate + Ammonia (R00220, EC 4.3.1.17, 4.3.1.19). Catalysed by threonine dehydratase: SS1G_03854, SS1G_13109; L-serine/L-threonine ammonia-lyase: SS1G_06079.

## Reaction sequence 84 (genes listed for only part of it)
Step 1: C22970 <=> C22971. C22970 + H2O <=> C22971 + Hexadecanoic acid (R13398, EC 3.-.-.-). Catalysed by GPI inositol-deacylase: SS1G_07584.
Step 2: C22971 <=> C22963. C22971 + H2O <=> C22963 + Ethanolamine phosphate (R13399, EC 3.1.-.-). Catalysed by ethanolamine phosphate phosphodiesterase: SS1G_06322, SS1G_12147.
Step 3: C22963 <=> C22964. C22963 + H2O <=> C22964 + Unsaturated fatty acid (R13394, EC 3.1.1.-). Catalysed by post-GPI attachment to proteins factor 3: SS1G_01566.
Step 4: C22964 <=> C22965. Reaction R13396. No gene is listed for this step.

## Reaction sequence 85 (genes listed for only part of it)
Step 1: Lycopene <=> 3,4-Dehydrolycopene. Lycopene + Reduced acceptor + Oxygen <=> 3,4-Dehydrolycopene + Acceptor + H2O (R07518, EC 1.3.99.30). Catalysed by phytoene desaturase (3,4-didehydrolycopene-forming): SS1G_04340.
Step 2: 3,4-Dehydrolycopene <=> Torulene (R10508, EC 5.5.1.19). Catalysed by 15-cis-phytoene synthase / lycopene beta-cyclase: SS1G_04341.
Step 3: Torulene <=> 4'-Apo-beta,psi-caroten-4'-al. Reaction R09782. No gene is listed for this step.
Step 4: 4'-Apo-beta,psi-caroten-4'-al <=> Neurosporaxanthin. 4'-Apo-beta,psi-caroten-4'-al + NAD+ + H2O <=> Neurosporaxanthin + NADH + H+ (R09783, EC 1.2.1.82). Catalysed by beta-apo-4'-carotenal oxygenase: SS1G_10799.

## Reaction sequence 86 (genes listed for only part of it)
Step 1: 1-Phosphatidyl-D-myo-inositol <=> 1-Phosphatidyl-1D-myo-inositol 4-phosphate. ATP + 1-Phosphatidyl-D-myo-inositol <=> ADP + 1-Phosphatidyl-1D-myo-inositol 4-phosphate (R03361, EC 2.7.1.67). Catalysed by phosphatidylinositol 4-kinase A: SS1G_12900; phosphatidylinositol 4-kinase type 2: SS1G_01338; phosphatidylinositol 4-kinase B: SS1G_09711.
Step 2: 1-Phosphatidyl-1D-myo-inositol 4-phosphate <=> 1-Phosphatidyl-D-myo-inositol 4,5-bisphosphate. Reaction R03469. No gene is listed for this step.
Step 3: 1-Phosphatidyl-D-myo-inositol 4,5-bisphosphate <=> D-myo-Inositol 1,4,5-trisphosphate. 1-Phosphatidyl-D-myo-inositol 4,5-bisphosphate + H2O <=> D-myo-Inositol 1,4,5-trisphosphate + 1,2-Diacyl-sn-glycerol (R03435, EC 3.1.4.11). Catalysed by phosphatidylinositol phospholipase C, delta: SS1G_03548, SS1G_05754.
Step 4: D-myo-Inositol 1,4,5-trisphosphate <=> 1D-myo-Inositol 1,3,4,5-tetrakisphosphate. Reaction R03433. No gene is listed for this step.

## Reaction sequence 87 (genes listed for only part of it)
Step 1: L-Tyrosine <=> 3,4-Dihydroxy-L-phenylalanine. L-Tyrosine + Oxygen <=> 3,4-Dihydroxy-L-phenylalanine + H2O (R00731, EC 1.14.18.1). Catalysed by tyrosinase: SS1G_01576, SS1G_04725, SS1G_13364, SS1G_14461.
Step 2: 3,4-Dihydroxy-L-phenylalanine <=> Dopamine. 3,4-Dihydroxy-L-phenylalanine <=> Dopamine + CO2 (R02080, EC 4.1.1.28). Catalysed by aromatic-L-amino-acid/L-tryptophan decarboxylase: SS1G_02607.
Step 3: Dopamine <=> L-Noradrenaline. Reaction R02535. No gene is listed for this step.
Step 4: L-Noradrenaline <=> L-Adrenaline. Reaction R02533. No gene is listed for this step.

## Reaction sequence 88 (genes listed for only part of it)
Step 1: 3-Methyl-2-oxobutanoic acid + Acetyl-CoA <=> alpha-Isopropylmalate. alpha-Isopropylmalate + CoA <=> Acetyl-CoA + 3-Methyl-2-oxobutanoic acid + H2O (R01213, EC 2.3.3.13). Catalysed by 2-isopropylmalate synthase: SS1G_14205.
Step 2: alpha-Isopropylmalate => (2R,3S)-3-Isopropylmalate. Reaction R03968 then R04001. No gene is listed for this step.
Step 3: (2R,3S)-3-Isopropylmalate <=> 4-Methyl-2-oxopentanoate. (2R,3S)-3-Isopropylmalate + NAD+ <=> (2S)-2-Isopropyl-3-oxosuccinate + NADH + H+ (R04426, EC 1.1.1.85). Catalysed by 3-isopropylmalate dehydrogenase: SS1G_07102. Then: 4-Methyl-2-oxopentanoate + CO2 <=> (2S)-2-Isopropyl-3-oxosuccinate (R01652). Non-enzymatic.

## Reaction sequence 89 (genes listed for only part of it)
Step 1: Choline <=> Choline phosphate. ATP + Choline <=> ADP + Choline phosphate (R01021, EC 2.7.1.32). Catalysed by choline kinase: SS1G_14149.
Step 2: Choline phosphate <=> CDP-choline. CTP + Choline phosphate <=> Diphosphate + CDP-choline (R01890, EC 2.7.7.15). Catalysed by choline-phosphate cytidylyltransferase: SS1G_08166.
Step 3: CDP-choline <=> Phosphatidylcholine. Reaction R01321. No gene is listed for this step.

## Reaction sequence 90 (genes listed for only part of it)
Step 1: Phosphatidate <=> CDP-diacylglycerol. CTP + Phosphatidate <=> Diphosphate + CDP-diacylglycerol (R01799, EC 2.7.7.41). Catalysed by phosphatidate cytidylyltransferase: SS1G_08431.
Step 2: CDP-diacylglycerol <=> Phosphatidylserine. Reaction R01800. No gene is listed for this step.
Step 3: Phosphatidylserine <=> Phosphatidylethanolamine. Phosphatidylserine <=> Phosphatidylethanolamine + CO2 (R02055, EC 4.1.1.65). Catalysed by phosphatidylserine decarboxylase: SS1G_04563, SS1G_07010, SS1G_10475.

## Reaction sequence 91 (genes listed for only part of it)
Step 1: UDP-glucose <=> UDP-4-dehydro-6-deoxy-D-glucose. Reaction R00293. No gene is listed for this step.
Step 2: UDP-4-dehydro-6-deoxy-D-glucose <=> UDP-4-keto-rhamnose (R08704, EC 1.1.1.-, 5.1.3.-). Catalysed by 3,5-epimerase/4-reductase: SS1G_02529.
Step 3: UDP-4-keto-rhamnose <=> UDP-L-rhamnose. UDP-4-keto-rhamnose + NADPH + H+ <=> UDP-L-rhamnose + NADP+ (R08705, EC 1.1.1.-). Catalysed by 3,5-epimerase/4-reductase: SS1G_02529.

## Further reactions
  (25R)-3alpha,7alpha,12alpha-Trihydroxy-5beta-cholestan-26-oyl-CoA <=> (25S)-3alpha,7alpha,12alpha-Trihydroxy-5beta-cholestan-26-oyl-CoA (R08734, EC 5.1.99.4). Catalysed by alpha-methylacyl-CoA racemase: SS1G_03793.
  3alpha,7alpha,12alpha-Trihydroxy-5beta-24-oxocholestanoyl-CoA <=> Choloyl-CoA. Propanoyl-CoA + Choloyl-CoA <=> CoA + 3alpha,7alpha,12alpha-Trihydroxy-5beta-24-oxocholestanoyl-CoA (R03719, EC 2.3.1.176). Catalysed by sterol carrier protein 2: SS1G_10890.
  (25R)-3alpha,7alpha-Dihydroxy-5beta-cholestanoyl-CoA <=> (25S)-3alpha,7alpha-Dihydroxy-5beta-cholestanoyl-CoA (R08739, EC 5.1.99.4). Catalysed by alpha-methylacyl-CoA racemase: SS1G_03793.
  3alpha,7alpha-Dihydroxy-5beta-24-oxocholestanoyl-CoA <=> Chenodeoxycholoyl-CoA. Propanoyl-CoA + Chenodeoxycholoyl-CoA <=> CoA + 3alpha,7alpha-Dihydroxy-5beta-24-oxocholestanoyl-CoA (R04811, EC 2.3.1.176). Catalysed by sterol carrier protein 2: SS1G_10890.
  trans-Hex-2-enoyl-CoA <=> Hexanoyl-CoA. trans-Hex-2-enoyl-CoA + NADPH + H+ <=> Hexanoyl-CoA + NADP+ (R06985, EC 1.3.1.38). Catalysed by mitochondrial enoyl-[acyl-carrier protein] reductase / trans-2-enoyl-CoA reductase: SS1G_11336.
  trans-Oct-2-enoyl-CoA <=> Octanoyl-CoA. Octanoyl-CoA + NADP+ <=> trans-Oct-2-enoyl-CoA + NADPH + H+ (R03776, EC 1.3.1.38). Catalysed by mitochondrial enoyl-[acyl-carrier protein] reductase / trans-2-enoyl-CoA reductase: SS1G_11336.
  trans-Dec-2-enoyl-CoA <=> Decanoyl-CoA. Decanoyl-CoA + NADP+ <=> trans-Dec-2-enoyl-CoA + NADPH + H+ (R04753, EC 1.3.1.38). Catalysed by mitochondrial enoyl-[acyl-carrier protein] reductase / trans-2-enoyl-CoA reductase: SS1G_11336.
  2-trans-Dodecenoyl-CoA <=> Lauroyl-CoA. Lauroyl-CoA + NADP+ <=> 2-trans-Dodecenoyl-CoA + NADPH + H+ (R03856, EC 1.3.1.38). Catalysed by mitochondrial enoyl-[acyl-carrier protein] reductase / trans-2-enoyl-CoA reductase: SS1G_11336.
  trans-Tetradec-2-enoyl-CoA <=> Tetradecanoyl-CoA. Tetradecanoyl-CoA + NADP+ <=> trans-Tetradec-2-enoyl-CoA + NADPH + H+ (R03989, EC 1.3.1.38). Catalysed by mitochondrial enoyl-[acyl-carrier protein] reductase / trans-2-enoyl-CoA reductase: SS1G_11336.
  trans-Hexadec-2-enoyl-CoA <=> Palmitoyl-CoA. Palmitoyl-CoA + NADP+ <=> trans-Hexadec-2-enoyl-CoA + NADPH + H+ (R01278, EC 1.3.1.38). Catalysed by mitochondrial enoyl-[acyl-carrier protein] reductase / trans-2-enoyl-CoA reductase: SS1G_11336.
  Cycloartenol <=> 24-Methylidenecycloartanol. Cycloartenol + S-Adenosyl-L-methionine <=> 24-Methylidenecycloartanol + S-Adenosyl-L-homocysteine (R07481, EC 2.1.1.41). Catalysed by sterol 24-C-methyltransferase: SS1G_03467, SS1G_03686.
  Obtusifoliol <=> 4alpha-Methyl-5alpha-ergosta-8,14,24(28)-trien-3beta-ol. Obtusifoliol + 3 [Reduced NADPH---hemoprotein reductase] + 3 Oxygen <=> 4alpha-Methyl-5alpha-ergosta-8,14,24(28)-trien-3beta-ol + Formate + 3 [Oxidized NADPH---hemoprotein reductase] + 4 H2O (R05731, EC 1.14.14.154). Catalysed by sterol 14alpha-demethylase: SS1G_04805.
  4alpha-Methyl-5alpha-ergosta-8,14,24(28)-trien-3beta-ol <=> 4alpha-Methylfecosterol. 4alpha-Methyl-5alpha-ergosta-8,14,24(28)-trien-3beta-ol + NADPH + H+ <=> 4alpha-Methylfecosterol + NADP+ (R07483, EC 1.3.1.70). Catalysed by Delta14-sterol reductase: SS1G_07099.
  4alpha-Methylfecosterol <=> 24-Methylenelophenol (R07484, EC 5.3.3.5). Catalysed by cholestenol Delta-isomerase: SS1G_06945, SS1G_07733.
  Delta7-Avenasterol <=> 5-Dehydroavenasterol. Delta7-Avenasterol + 2 Ferrocytochrome b5 + Oxygen + 2 H+ <=> 5-Dehydroavenasterol + 2 Ferricytochrome b5 + 2 H2O (R07486, EC 1.14.19.20). Catalysed by Delta7-sterol 5-desaturase: SS1G_08964.
  5-Dehydroavenasterol <=> Isofucosterol (R07487, EC 1.3.1.21). Catalysed by 7-dehydrocholesterol reductase: SS1G_02725.
  Isofucosterol <=> beta-Sitosterol. Isofucosterol + NADPH + H+ <=> beta-Sitosterol + NADP+ (R07488, EC 1.3.1.-). Catalysed by Delta24-sterol reductase: SS1G_02891, SS1G_11755.
  5-Dehydroepisterol <=> 24-Methylenecholesterol (R07492, EC 1.3.1.21). Catalysed by 7-dehydrocholesterol reductase: SS1G_02725.
  24-Methylenecholesterol <=> Campesterol. 24-Methylenecholesterol + NADPH + H+ <=> Campesterol + NADP+ (R07493, EC 1.3.1.-). Catalysed by Delta24-sterol reductase: SS1G_02891, SS1G_11755.

The pathway described above: Metabolic pathways - Sclerotinia sclerotiorum
KEGG pathway ssl01100
